L-isoleucine degradation I in an organism or community that the file does not name
Subsystem of GCA_013304445.1 (dienerlab/2026_strain_course), a genome-scale metabolic model of an organism or community that the file does not name. It holds 3 reactions and 1 gene.

1. L-Leucine:2-oxoglutarate aminotransferase (rxn00806_c0), EC 2.6.1.42
   2-Oxoglutarate + L-Leucine <-> L-Glutamate + 4MOP  (cytosol)
   Genes: JAAITA010000004_1_126
   KEGG R01090; MetaNetX MNXR96229

2. L-Valine:2-oxoglutarate aminotransferase (rxn00903_c0), EC 2.6.1.42
   2-Oxoglutarate + L-Valine <-> L-Glutamate + 3-Methyl-2-oxobutanoate  (cytosol)
   Genes: JAAITA010000004_1_126
   KEGG R01214; MetaNetX MNXR96230

3. L-Isoleucine:2-oxoglutarate aminotransferase (rxn01575_c0), EC 2.6.1.42
   2-Oxoglutarate + L-Isoleucine <-> L-Glutamate + 3MOP  (cytosol)
   Genes: JAAITA010000004_1_126
   KEGG R02199; MetaNetX MNXR96228